AGORA2 Helicobacter pylori GAM210Bi: Cell wall biosynthesis
Organism: Helicobacter pylori GAM210Bi
36 reactions and 26 genes.
Reactions are grouped by the subsystem they have in other AGORA2 strains.

1. R07384 (CDPEAS)
   CMP + 2 H+ + Plasmenylethanolamine <-> 1-Alkenyl-2-acylglycerol + CDP-ethanolamine(1-)  (cytoplasm)
   Genes: HMPREF1404_RS06670 or WP_001940722.1

2. Ethanolamine ammonia-lyase (ETHAAL), EC 4.3.1.7
   Ethanolamine -> Acetaldehyde + Ammonium  (cytoplasm)
   Genes: HMPREF1404_RS09080 or WP_001941106.1

3. glucosamine-1-phosphate N-acetyltransferase (G1PACT), EC 2.3.1.157
   Acetyl-CoA + D-Glucosamine 1-phosphate -> N-Acetyl-D-glucosamine 1-phosphate + CoA + H+  (cytoplasm)
   Genes: 1159032.3.1154_5_4.peg

4. glutamine synthetase (uaaAgld) (GLNSP1), EC 6.3.1.2
   ATP + Ammonium + Undecaprenyl-diphospho-N-acetylmuramoyl-(N-acetylglucosamine)-L-alanyl-D-glutamyl-L-lysyl-D-alanyl-D-alanine -> ADP + H+ + phosphate + Undecaprenyl-diphospho-N-acetylmuramoyl-(N-acetylglucosamine)-L-alanyl-D-glutaminyl-L-lysyl-D-alanyl-D-alanine  (cytoplasm)
   Genes: HMPREF1404_RS06590

5. Hexadecanoyl(palmitoyl)-glycerol-3-phosphate O-acyltransferase (HDG3PACT)
   Glycerol 3-phosphate + fa6coa,Iso-C16:0 CoA Isohexadecanoyl-CoA <-> 1-hexadecanoyl-sn-glycerol 3-phosphate + CoA  (cytoplasm)
   Genes: WP_001877123.1 or (HMPREF1404_RS06155 and HMPREF1404_RS08865)

6. phosphoglucosamine mutase (PGAMT), EC 5.4.2.10
   D-Glucosamine 1-phosphate <-> D-Glucosamine 6-phosphate  (cytoplasm)
   Genes: 1159032.3.1074_3.peg or 1159032.3.1459_3.peg

7. Stearoyl-glycerol-3-phosphate O-acyltransferase (SGAT)
   Glycerol 3-phosphate + Stearoyl-CoA (n-C18:0CoA) -> 1-octadecanoyl-sn-glycerol 3-phosphate + CoA  (cytoplasm)
   Genes: WP_001877123.1 or (HMPREF1404_RS08865 and HMPREF1404_RS06155)

8. Tetradecanoyl-CoA(myristoyl)-glycerol-3-phosphate O-acyltransferase (TDG3PACT)
   Glycerol 3-phosphate + Tetradecanoyl-CoA (n-C14:0CoA) <-> 1-tetradecanoyl-sn-glycerol 3-phosphate + CoA  (cytoplasm)
   Genes: WP_001877123.1 or (HMPREF1404_RS06155 and HMPREF1404_RS08865)

9. DTDP-4-Dehydrorhamnose 3, 5-Epimerase (TDPDRE), EC 5.1.3.13
   dTDP-4-dehydro-6-deoxy-alpha-D-glucose(2-) -> dTDP-4-dehydro-6-deoxy-L-mannose(2-)  (cytoplasm)

10. myristoyl-lipoteichoic acid synthesis (n=24), linked, N-acetylglucosamine substituted (TECA5S140), EC 2.7.8.-
   Myristoyllipoteichoic acid (n=24), linked, unsubstituted + 24 UDP-N-acetyl-alpha-D-glucosamine(2-) <-> 24 H+ + Myristoyllipoteichoic acid (n=24), linked, N-acetyl-D-glucosamine + 24 UDP  (cytoplasm)
   Genes: HMPREF1404_RS06920

11. palmitoyl-lipoteichoic acid synthesis (n=24), linked, N-acetylglucosamine substituted (TECA5S160), EC 2.7.8.-
   Palmitoyllipoteichoic acid (n=24), linked, unsubstituted + 24 UDP-N-acetyl-alpha-D-glucosamine(2-) <-> 24 H+ + Palmitoyllipoteichoic acid (n=24), linked, N-acetyl-D-glucosamine + 24 UDP  (cytoplasm)
   Genes: HMPREF1404_RS06920

12. stearoyl-lipoteichoic acid synthesis (n=24), linked, N-acetylglucosamine substituted (TECA5S180), EC 2.7.8.-
   Stearoyllipoteichoic acid (n=24), linked, unsubstituted + 24 UDP-N-acetyl-alpha-D-glucosamine(2-) <-> 24 H+ + Stearoyllipoteichoic acid (n=24), linked, N-acetyl-D-glucosamine + 24 UDP  (cytoplasm)
   Genes: HMPREF1404_RS06920

13. anteisopentadecanoyl-lipoteichoic acid synthesis (n=24), linked, N-acetylglucosamine substituted (TECA5SAI15), EC 2.7.8.-
   Anteisopentadecanoyllipoteichoic acid (n=24), linked, unsubstituted + 24 UDP-N-acetyl-alpha-D-glucosamine(2-) <-> Anteisopentadecanoyllipoteichoic acid (n=24), linked, N-acetyl-D-glucosamine + 24 H+ + 24 UDP  (cytoplasm)
   Genes: HMPREF1404_RS06920

14. anteisoheptadecanoyl-lipoteichoic acid synthesis (n=24), linked, N-acetylglucosamine substituted (TECA5SAI17), EC 2.7.8.-
   Anteisoheptadecanoyllipoteichoic acid (n=24), linked, unsubstituted + 24 UDP-N-acetyl-alpha-D-glucosamine(2-) <-> Anteisoheptadecanoyllipoteichoic acid (n=24), linked, N-acetyl-D-glucosamine + 24 H+ + 24 UDP  (cytoplasm)
   Genes: HMPREF1404_RS06920

15. isotetradecanoyl-lipoteichoic acid synthesis (n=24), linked, N-acetylglucosamine substituted (TECA5SI14), EC 2.7.8.-
   Isotetradecanoyllipoteichoic acid (n=24), linked, unsubstituted + 24 UDP-N-acetyl-alpha-D-glucosamine(2-) <-> 24 H+ + Isotetradecanoyllipoteichoic acid (n=24), linked, N-acetyl-D-glucosamine + 24 UDP  (cytoplasm)
   Genes: HMPREF1404_RS06920

16. isopentadecanoyl-lipoteichoic acid synthesis (n=24), linked, N-acetylglucosamine substituted (TECA5SI15), EC 2.7.8.-
   Isopentadecanoyllipoteichoic acid (n=24), linked, unsubstituted + 24 UDP-N-acetyl-alpha-D-glucosamine(2-) <-> 24 H+ + Isopentadecanoyllipoteichoic acid (n=24), linked, N-acetyl-D-glucosamine + 24 UDP  (cytoplasm)
   Genes: HMPREF1404_RS06920

17. isohexadecanoyl-lipoteichoic acid synthesis (n=24), linked, N-acetylglucosamine substituted (TECA5SI16), EC 2.7.8.-
   Isohexadecanoyllipoteichoic acid (n=24), linked, unsubstituted + 24 UDP-N-acetyl-alpha-D-glucosamine(2-) <-> 24 H+ + Isohexadecanoyllipoteichoic acid (n=24), linked, N-acetyl-D-glucosamine + 24 UDP  (cytoplasm)
   Genes: HMPREF1404_RS06920

18. isoheptadecanoyl-lipoteichoic acid synthesis (n=24), linked, N-acetylglucosamine substituted (TECA5SI17), EC 2.7.8.-
   Isoheptadecanoyllipoteichoic acid (n=24), linked, unsubstituted + 24 UDP-N-acetyl-alpha-D-glucosamine(2-) <-> 24 H+ + Isoheptadecanoyllipoteichoic acid (n=24), linked, N-acetyl-D-glucosamine + 24 UDP  (cytoplasm)
   Genes: HMPREF1404_RS06920

19. UDP-N-acetylenolpyruvoylglucosamine reductase (UAPGR), EC 1.1.1.158
   H+ + NADPH + UDP-N-acetyl-3-O-(1-carboxyvinyl)-D-glucosamine -> NADP+ + UDP-N-acetylmuramate  (cytoplasm)
   Genes: HMPREF1404_RS02855 or WP_001940130.1

20. UDP-N-acetylmuramoyl-L-alanine synthetase (UAMAS), EC 6.3.2.8
   L-alanine + ATP + UDP-N-acetylmuramate -> ADP + H+ + phosphate + UDP-N-acetylmuramoyl-L-alanine  (cytoplasm)
   Genes: HMPREF1404_RS07880 or WP_001940798.1

21. UDP-N-acetylmuramoyl-L-alanyl-D-glutamate synthetase (UAMAGS), EC 6.3.2.9
   ATP + D-Glutamate + UDP-N-acetylmuramoyl-L-alanine -> ADP + H+ + phosphate + UDP-N-acetylmuramoyl-L-alanyl-D-glutamate  (cytoplasm)
   Genes: HMPREF1404_RS06665 or WP_001940721.1

22. UDP-N-acetylmuramoyl-L-alanyl-D-glutamate:L-lysine ligase (AMAGLL)
   ATP + L-lysine + UDP-N-acetylmuramoyl-L-alanyl-D-glutamate <-> ADP + H+ + phosphate + UDP-N-acetylmuramoyl-L-alanyl-alpha-D-glutamyl-L-lysine  (cytoplasm)
   Genes: HMPREF1404_RS08230 or WP_001940978.1

23. UDP-N-acetylmuramoyl-L-alanyl-D-glutamyl-meso-2,6-diaminopimelate synthetase (UAAGDS), EC 6.3.2.13
   meso-2,6-Diaminoheptanedioate + ATP + UDP-N-acetylmuramoyl-L-alanyl-D-glutamate -> ADP + H+ + phosphate + UDP-N-acetylmuramoyl-L-alanyl-D-gamma-glutamyl-meso-2,6-diaminopimelate  (cytoplasm)
   Genes: HMPREF1404_RS06230

24. UDP-N-acetylmuramoyl-L-alanyl-D-glutamyl-meso-2,6-diaminopimeloyl-D-alanyl-D-alanine synthetase (UGMDDS), EC 6.3.2.15
   D-Alanyl-D-alanine + ATP + UDP-N-acetylmuramoyl-L-alanyl-D-gamma-glutamyl-meso-2,6-diaminopimelate -> ADP + H+ + phosphate + UDP-N-acetylmuramoyl-L-alanyl-D-glutamyl-meso-2,6-diaminopimeloyl-D-alanyl-D-alanine  (cytoplasm)

25. phospho-N-acetylmuramoyl-pentapeptide-transferase (meso-2,6-diaminopimelate) (PAPPT3), EC 2.7.8.13
   Undecaprenyl phosphate + UDP-N-acetylmuramoyl-L-alanyl-D-glutamyl-meso-2,6-diaminopimeloyl-D-alanyl-D-alanine -> Undecaprenyl-diphospho-N-acetylmuramoyl-L-alanyl-D-glutamyl-meso-2,6-diaminopimeloyl-D-alanyl-D-alanine + UMP  (cytoplasm)
   Genes: HMPREF1404_RS06670 or WP_001940722.1

26. UDP-N-acetylglucosamine-N-acetylmuramyl-(pentapeptide)pyrophosphoryl-undecaprenol N-acetylglucosamine transferase (UAGPT3), EC 2.4.1.227
   UDP-N-acetyl-alpha-D-glucosamine(2-) + Undecaprenyl-diphospho-N-acetylmuramoyl-L-alanyl-D-glutamyl-meso-2,6-diaminopimeloyl-D-alanyl-D-alanine -> H+ + Undecaprenyl-diphospho-N-acetylmuramoyl-(N-acetylglucosamine)-L-ala-D-glu-meso-2,6-diaminopimeloyl-D-ala-D-ala + UDP  (cytoplasm)
   Genes: HMPREF1404_RS09165 or WP_025454024.1

27. glutamine synthetase (uaagmda) (GLNSP3), EC 6.3.1.2
   ATP + Ammonium + Undecaprenyl-diphospho-N-acetylmuramoyl-(N-acetylglucosamine)-L-ala-D-glu-meso-2,6-diaminopimeloyl-D-ala-D-ala -> ADP + H+ + phosphate + Undecaprenyl-diphospho-N-acetylmuramoyl-(N-acetylglucosamine)-L-alanyl-D-glutaminyl-meso-2,6-diaminopimeloyl-D-alanyl-D-alanine  (cytoplasm)
   Genes: HMPREF1404_RS06590

28. Peptidoglycan subunit synthesis (PEPGLY)
   Peptidoglycan polymer (n-1 subunits) + H+ + Undecaprenyl-diphospho-N-acetylmuramoyl-(N-acetylglucosamine)-L-ala-D-glu-meso-2,6-diaminopimeloyl-D-ala-D-ala -> Peptidoglycan polymer (n subunits) + CO2 + Undecaprenyl diphosphate  (cytoplasm)
   Genes: HMPREF1404_RS08000

29. undecaprenyl-diphosphatase (UDCPDP), EC 3.6.1.27
   H2O + Undecaprenyl diphosphate -> H+ + phosphate + Undecaprenyl phosphate  (cytoplasm)

30. UDP-N-acetylglucosamine:undecaprenylphosphate N-acetylglucosamine -1-phosphate transferase (ACGAMT), EC 2.7.8.33
   UDP-N-acetyl-alpha-D-glucosamine(2-) + Undecaprenyl phosphate -> UMP + Undecaprenyl diphospho N-acetyl-glucosamine  (cytoplasm)
   Genes: HMPREF1404_RS06920

31. phospho-N-acetylmuramoyl-pentapeptide-transferase (gamma-glutamate) (PAPPT2), EC 2.7.8.13
   UDP-N-acetylmuramoyl-L-alanyl-gamma-D-glutamyl-L-lysyl-D-alanyl-D-alanine + Undecaprenyl phosphate -> Undecaprenyl-diphospho-N-acetylmuramoyl-L-alanyl-gamma-D-glutamyl-L-lysyl-D-alanyl-D-alanine + UMP  (cytoplasm)
   Genes: WP_001940722.1 or HMPREF1404_RS06670

32. UDP-N-acetylglucosamine-N-acetylmuramyl-(pentapeptide)pyrophosphoryl-undecaprenol N-acetylglucosamine transferase (UAGPT2), EC 2.4.1.227
   Undecaprenyl-diphospho-N-acetylmuramoyl-L-alanyl-gamma-D-glutamyl-L-lysyl-D-alanyl-D-alanine + UDP-N-acetyl-alpha-D-glucosamine(2-) -> H+ + Undecaprenyl-diphospho-N-acetylmuramoyl-(N-acetylglucosamine)-L-alanyl-gamma-D-glutamyl-L-lysyl-D-alanyl-D-alanine + UDP  (cytoplasm)
   Genes: WP_025454024.1 or HMPREF1404_RS09165

33. glutamine synthetase (uaaGgla) (GLNSP2), EC 6.3.1.2
   ATP + Ammonium + Undecaprenyl-diphospho-N-acetylmuramoyl-(N-acetylglucosamine)-L-alanyl-gamma-D-glutamyl-L-lysyl-D-alanyl-D-alanine -> ADP + H+ + phosphate + Undecaprenyl-diphospho-N-acetylmuramoyl-(N-acetylglucosamine)-L-alanyl-D-isoglutaminyl-L-lysyl-D-alanyl-D-alanine  (cytoplasm)
   Genes: HMPREF1404_RS06590

34. UDP-N-acetylmuramate:NADP+ oxidoreductase (UAPGRx)
   H+ + NADH + UDP-N-acetyl-3-O-(1-carboxyvinyl)-D-glucosamine -> NAD+ + UDP-N-acetylmuramate  (cytoplasm)
   Genes: WP_001940130.1

35. Undecaprenyl diphosphate synthase (UDCPDPS), EC 2.5.1.31
   Farnesyl diphosphate + 8 Isopentenyl diphosphate -> 8 Diphosphate + Undecaprenyl diphosphate  (cytoplasm)
   Genes: HMPREF1404_RS05035

36. URFGTT, EC 2.1.1.-
   2-Octaprenyl-6-methoxy-1,4-benzoquinone + S-Adenosyl-L-methionine -> 2-Octaprenyl-3-methyl-6-methoxy-1,4-benzoquinone + S-Adenosyl-L-homocysteine + H+  (cytoplasm)
   Genes: 1159032.3.1232_13.peg